iCN718 strain model 470.1405: Intracellular demand
Organism: Acinetobacter baumannii strain 470.1405
8 reactions.

Boundary reactions, cytosol, leaves the system: L-Methionine; protein; RNA c; Cav c; Phospholipid c; Lipids c; Lps c; Biomass: total.